iSynCJ816 (knicos/GEM): Others
Organism: Synechocystis sp. PCC 6803
10 reactions and 7 genes.

1. L-glutamate 5-semialdehyde dehydratase (spontaneous) (G5SADi)
   L-Glutamate 5-semialdehyde -> (S)-1-Pyrroline-5-carboxylate + H+ + H2O  (cytosol)

2. Glycolaldehyde dehydrogenase (GCALDD), EC 1.2.1.47
   Glycolaldehyde + H2O + NAD+ -> Glycolate + 2 H+ + NADH  (cytosol)
   Genes: slr0091

3. 2-Oxo-4-methyl-3-carboxypentanoate decarboxylation (OMCDC), EC 2.2.1.6
   (2S)-2-Isopropyl-3-oxosuccinate + H+ -> 4-Methyl-2-oxopentanoate + CO2  (cytosol)

4. ferredoxin thioredoxin reductase (FTR), EC 1.18.-.-
   2 Reduced ferredoxin + 2 H+ + Thioredoxin disulfide -> 2 Oxidized ferredoxin + Thioredoxin  (cytosol)
   Genes: sll0554 and ssr0330

5. glucose 1-dehydrogenase (NADPH) (GDH2), EC 1.1.1.47
   beta-D-Glucose + NADP+ <-> D-Glucono-1,5-lactone + H+ + NADPH  (cytosol)
   Genes: sll1709

6. arsanate reductase (ARSNR), EC 1.20.4.1
   Arsenate ion + Glutaredoxin <-> Arsenite + Glutaredoxin disulfide + 2 H+  (cytosol)
   Genes: sll5104 and slr0946

7. Ferric reductase (FE3R), EC 1.16.1.7
   2 Fe3+ + NADH -> 2 Fe2+ + H+ + NAD+  (cytosol)
   Genes: slr7059

8. beta-Aminopropion aldehyde NAD+ oxidoreductase (BAMPPALDOX), EC 1.2.1.3
   H2O + NAD+ + beta-Aminopropion aldehyde -> beta-Alanine + 2 H+ + NADH  (cytosol)
   Genes: slr0091

9. cystathionine b-lyase (CYSTL), EC 4.4.1.18
   H2O + L-Cystathionine -> L-Homocysteine + NH4+ + Pyruvate  (cytosol)

10. lacaldehyde reductase (S-propane-1,2-diol forming) (LCARS), EC 1.1.1.77
   H+ + NADH + L-Lactaldehyde <-> NAD+ + (S)-Propane-1,2-diol  (cytosol)
   Genes: slr0091